Cardiolipin Biosynthesis CL(16:0/16:0/21:0/i-21:0) (SMP0663964)

Organism: Rattus norvegicus
Category: Metabolite Pathway / Metabolic
Propagated by homology from SMP0223449

Summary:
Cardiolipin (CL) is an important component of the inner mitochondrial membrane where it constitutes about 20% of the total lipid composition. It is essential for the optimal function of numerous enzymes that are involved in mitochondrial energy metabolism (Wikipedia). Cardiolipin biosynthesis occurs mainly in the mitochondria, but there also exists an alternative synthesis route for CDP-diacylglycerol that takes place in the endoplasmic reticulum. This second route may supplement this pathway. All membrane-localized enzymes are coloured dark green in the image. First, dihydroxyacetone phosphate (or glycerone phosphate) from glycolysis is used by the cytosolic enzyme glycerol-3-phosphate dehydrogenase [NAD(+)] to synthesize sn-glycerol 3-phosphate. Second, the mitochondrial outer membrane enzyme glycerol-3-phosphate acyltransferase esterifies an acyl-group to the sn-1 position of sn-glycerol 3-phosphate to form 1-acyl-sn-glycerol 3-phosphate (lysophosphatidic acid or LPA). Third, the enzyme 1-acyl-sn-glycerol-3-phosphate acyltransferase converts LPA into phosphatidic acid (PA or 1,2-diacyl-sn-glycerol 3-phosphate) by esterifying an acyl-group to the sn-2 position of the glycerol backbone. PA is then transferred to the inner mitochondrial membrane to continue cardiolipin synthesis. Fourth, magnesium-dependent phosphatidate cytidylyltransferase catalyzes the conversion of PA into CDP-diacylglycerol. Fifth, CDP-diacylglycerol--glycerol-3-phosphate 3-phosphatidyltransferase synthesizes phosphatidylglycerophosphate (PGP). Sixth, phosphatidylglycerophosphatase and protein-tyrosine phosphatase dephosphorylates PGP to form phosphatidylglycerol (PG). Last, cardiolipin synthase catalyzes the synthesis of cardiolipin by transferring a phosphatidyl group from a second CDP-diacylglycerol to PG. It requires a divalent metal cation cofactor.

References:
PMID 15057822, PMID 22673903, PMID 15489334, PMID 15632090